fatty acid alpha-oxidation II in an organism or community that the file does not name
Subsystem of filtered-Reactions.tbl (DriesClose/Validation-PaRMMoSaHN), a genome-scale metabolic model of an organism or community that the file does not name. It holds 58 reactions and 2 genes.

1. 2,5-dioxopentanoate:NADP+ 5-oxidoreductase (rxn00196_c0), EC 1.2.1.3, 1.1.1.70
   H2O + NADP + 2,5-Dioxopentanoate <=> 2 H+ + 2-Oxoglutarate + NADPH  (cytosol)
   Genes: KMAKEL_18435 or KMAKEL_18440

2. Acetaldehyde:NAD+ oxidoreductase (rxn00506_c0), EC 1.2.1.3, 1.1.1.70
   H2O + NAD + Acetaldehyde => 2 H+ + NADH + Acetate  (cytosol)
   Genes: KMAKEL_18435 or KMAKEL_18440

3. 3-aminopropanal:NAD+ oxidoreductase (rxn00653_c0), EC 1.2.1.3, 1.1.1.70
   2 H+ + NADH + beta-Alanine <=> H2O + NAD + 3-Aminopropanal  (cytosol)
   Genes: KMAKEL_18435 or KMAKEL_18440

4. Butanoate:CoA ligase (AMP-forming) (rxn00873_c0), EC 6.2.1.3
   ATP + CoA + Butyrate => H+ + AMP + PPi + Butyryl-CoA  (cytosol)

5. Palmitate:CoA ligase (AMP-forming) (rxn00947_c0), EC 6.2.1.3
   ATP + CoA + Palmitate => H+ + AMP + PPi + Palmitoyl-CoA  (cytosol)

6. D-Glyceraldehyde:NAD+ oxidoreductase (rxn01286_c0), EC 1.2.1.3, 1.1.1.70
   H2O + NAD + D-Glyceraldehyde => 2 H+ + NADH + Glycerate  (cytosol)
   Genes: KMAKEL_18435 or KMAKEL_18440

7. 4-Aminobutyraldehyde:NAD+ oxidoreductase (rxn01459_c0), EC 1.2.1.3, 1.1.1.70
   H2O + NADP + 4-Aminobutanal => 2 H+ + NADPH + GABA  (cytosol)
   Genes: KMAKEL_18435 or KMAKEL_18440

8. 4-aminobutanal:NAD+ 1-oxidoreductase (rxn01851_c0), EC 1.2.1.3, 1.1.1.70
   H2O + NAD + 4-Aminobutanal => 2 H+ + NADH + GABA  (cytosol)
   Genes: KMAKEL_18435 or KMAKEL_18440

9. Indole-3-acetaldehyde:NAD+ oxidoreductase (rxn01937_c0), EC 1.2.1.3, 1.1.1.70
   H2O + NAD + Indoleacetaldehyde <=> 2 H+ + NADH + Indoleacetate  (cytosol)
   Genes: KMAKEL_18435 or KMAKEL_18440

10. 2-Propyn-1-al:NAD+ oxidoreductase (rxn02106_c0), EC 1.2.1.3, 1.1.1.70
   H2O + NAD + 2-Propyn-1-al <=> 2 H+ + NADH + Propynoate  (cytosol)
   Genes: KMAKEL_18435 or KMAKEL_18440

11. D-Glucuronolactone:NAD+ oxidoreductase (rxn02122_c0), EC 1.2.1.3, 1.1.1.70
   2 H2O + NAD + Glucurone => 3 H+ + NADH + D-Glucarate  (cytosol)
   Genes: KMAKEL_18435 or KMAKEL_18440

12. 4-Trimethylammoniobutanal:NAD+ 1-oxidoreductase (rxn02350_c0), EC 1.2.1.3, 1.1.1.70
   H2O + NAD + 4-Trimethylammoniobutanal <=> 2 H+ + NADH + gamma-butyrobetaine  (cytosol)
   Genes: KMAKEL_18435 or KMAKEL_18440

13. 3,4-Dihydroxyphenylacetaldehyde:NAD+ oxidoreductase (rxn02364_c0), EC 1.2.1.3, 1.1.1.70
   H2O + NAD + Protocatechuatealdehyde <=> 2 H+ + NADH + Homoprotocatechuate  (cytosol)
   Genes: KMAKEL_18435 or KMAKEL_18440

14. (S)-Methylmalonate semialdehyde:NAD+ oxidoreductase (rxn02729_c0), EC 1.2.1.3, 1.1.1.70
   H2O + NAD + 3-Oxo-2-methylpropanoate <=> 2 H+ + NADH + Methylmalonate  (cytosol)
   Genes: KMAKEL_18435 or KMAKEL_18440

15. Imidazole acetaldehyde:NAD+ oxidoreductase (rxn02853_c0), EC 1.2.1.3, 1.1.1.70
   H2O + NAD + Imidazole acetaldehyde <=> 2 H+ + NADH + 4-Imidazoleacetate  (cytosol)
   Genes: KMAKEL_18435 or KMAKEL_18440

16. 3alpha,7alpha-Dihydroxy-5beta-cholestan-26-al:NAD+ oxidoreductase (rxn03106_c0), EC 1.2.1.3, 1.1.1.70
   H2O + NAD + 3alpha,7alpha-Dihydroxy-5beta-cholestan-26-al <=> 2 H+ + NADH + 3alpha,7alpha-Dihydroxy-5beta-cholestanate  (cytosol)
   Genes: KMAKEL_18435 or KMAKEL_18440

17. 3,4-Dihydroxymandelaldehyde:NAD+ oxidoreductase (rxn03335_c0), EC 1.2.1.3, 1.1.1.70
   H2O + NAD + 3,4-Dihydroxymandelaldehyde <=> 2 H+ + NADH + Dihydroxymandelic acid  (cytosol)
   Genes: KMAKEL_18435 or KMAKEL_18440

18. 3-Methoxy-4-hydroxyphenylglycolaldehyde:NAD+ oxidoreductase (rxn03343_c0), EC 1.2.1.3, 1.1.1.70
   H2O + NAD + 3-Methoxy-4-hydroxyphenylglycolaldehyde <=> 2 H+ + NADH + Vanillylmandelic acid  (cytosol)
   Genes: KMAKEL_18435 or KMAKEL_18440

19. 5-Hydroxyindoleacetaldehyde:NAD+ oxidoreductase (rxn03354_c0), EC 1.2.1.3, 1.1.1.70
   H2O + NAD + 5-Hydroxyindoleacetaldehyde <=> 2 H+ + NADH + 5-Hydroxyindoleacetate  (cytosol)
   Genes: KMAKEL_18435 or KMAKEL_18440

20. N4-Acetylaminobutanal:NAD+ oxidoreductase (rxn03423_c0), EC 1.2.1.3, 1.1.1.70
   H2O + NAD + N4-Acetylaminobutanal <=> 2 H+ + NADH + 4-Acetamidobutanoate  (cytosol)
   Genes: KMAKEL_18435 or KMAKEL_18440

21. Chloroacetaldehyde:NAD+ oxidoreductase (rxn03598_c0), EC 1.2.1.3, 1.1.1.70
   H2O + NAD + 2-Chloroethanal <=> 2 H+ + NADH + Chloroacetic acid  (cytosol)
   Genes: KMAKEL_18435 or KMAKEL_18440

22. Aldehyde:NAD+ oxidoreductase (rxn04234_c0), EC 1.2.1.3, 1.1.1.70
   H2O + NAD + Perillaldehyde <=> 2 H+ + NADH + Perillic acid  (cytosol)
   Genes: KMAKEL_18435 or KMAKEL_18440

23. FACOAL140(ISO) (rxn05247_c0), EC 6.2.1.3
   ATP + CoA + fa1 => AMP + PPi + fa1coa  (cytosol)

24. FACOAL150(anteiso) (rxn05248_c0), EC 6.2.1.3
   ATP + CoA + fa4 => AMP + PPi + fa4coa  (cytosol)

25. FACOAL150(ISO) (rxn05249_c0), EC 6.2.1.3
   ATP + CoA + fa3 => AMP + PPi + fa3coa  (cytosol)

26. FACOAL160(ISO) (rxn05250_c0), EC 6.2.1.3
   ATP + CoA + fa6 => AMP + PPi + fa6coa  (cytosol)

27. FACOAL170(anteiso) (rxn05251_c0), EC 6.2.1.3
   ATP + CoA + fa12 => AMP + PPi + fa12coa  (cytosol)

28. FACOAL170(ISO) (rxn05252_c0), EC 6.2.1.3
   ATP + CoA + fa11 => AMP + PPi + fa11coa  (cytosol)

29. acyl-coenzyme A ligase (rxn05736_c0), EC 6.2.1.3
   ATP + CoA + Myristic acid => H+ + AMP + PPi + Myristoyl-CoA  (cytosol)

30. fatty-acid-CoA ligase (decanoate transport via vectoral Co-A coupling) (rxn08448_c0), EC 6.2.1.3
   ATP [cytosol] + CoA [cytosol] + H+ [extracellular space] + Decanoate [extracellular space] => 2 H+ [cytosol] + AMP [cytosol] + PPi [cytosol] + Decanoyl-CoA [cytosol]

31. fatty-acid-CoA ligase (dodecanoate transport via vectoral Co-A coupling) (rxn08449_c0), EC 6.2.1.3
   ATP [cytosol] + CoA [cytosol] + H+ [extracellular space] + ddca [extracellular space] => 2 H+ [cytosol] + AMP [cytosol] + PPi [cytosol] + Lauroyl-CoA [cytosol]

32. fatty-acid-CoA ligase (tetradecanoate transport via vectoral Co-A coupling) (rxn08450_c0), EC 6.2.1.3
   ATP [cytosol] + CoA [cytosol] + H+ [extracellular space] + Myristic acid [extracellular space] => 2 H+ [cytosol] + AMP [cytosol] + PPi [cytosol] + Myristoyl-CoA [cytosol]

33. fatty-acid-CoA ligase (tetradecenoate transport via vectoral Co-A coupling) (rxn08451_c0), EC 6.2.1.3
   ATP [cytosol] + CoA [cytosol] + H+ [extracellular space] + tetradecenoate [extracellular space] => H+ [cytosol] + AMP [cytosol] + PPi [cytosol] + Tetradecenoyl-CoA [cytosol]

34. fatty-acid-CoA ligase (hexadecanoate transport via vectoral Co-A coupling) (rxn08452_c0), EC 6.2.1.3
   ATP [cytosol] + CoA [cytosol] + H+ [extracellular space] + Palmitate [extracellular space] => 2 H+ [cytosol] + AMP [cytosol] + PPi [cytosol] + Palmitoyl-CoA [cytosol]

35. fatty-acid-CoA ligase (hexadecenoate transport via vectoral Co-A coupling) (rxn08453_c0), EC 6.2.1.3
   ATP [cytosol] + CoA [cytosol] + H+ [extracellular space] + hexadecenoate [extracellular space] => H+ [cytosol] + AMP [cytosol] + PPi [cytosol] + Hexadecenoyl-CoA [cytosol]

36. fatty-acid-CoA ligase (octadecanoate transport via vectoral Co-A coupling) (rxn08454_c0), EC 6.2.1.3
   ATP [cytosol] + CoA [cytosol] + H+ [extracellular space] + ocdca [extracellular space] => 2 H+ [cytosol] + AMP [cytosol] + PPi [cytosol] + strcoa [cytosol]

37. fatty-acid-CoA ligase (octadecenoate transport via vectoral Co-A coupling) (rxn08455_c0), EC 6.2.1.3
   ATP [cytosol] + CoA [cytosol] + H+ [extracellular space] + octadecenoate [extracellular space] => H+ [cytosol] + AMP [cytosol] + PPi [cytosol] + Octadecenoyl-CoA [cytosol]

38. fatty-acid-CoA ligase (hexanoate transport via vectoral Co-A coupling) (rxn08456_c0), EC 6.2.1.3
   ATP [cytosol] + CoA [cytosol] + H+ [extracellular space] + Hexanoate [extracellular space] => 2 H+ [cytosol] + AMP [cytosol] + PPi [cytosol] + Hexanoyl-CoA [cytosol]

39. fatty-acid-CoA ligase (octanoate transport via vectoral Co-A coupling) (rxn08457_c0), EC 6.2.1.3
   ATP [cytosol] + CoA [cytosol] + H+ [extracellular space] + octanoate [extracellular space] => 2 H+ [cytosol] + AMP [cytosol] + PPi [cytosol] + Octanoyl-CoA [cytosol]

40. fatty-acid--CoA ligase (octadecynoate) (rxn09447_c0), EC 6.2.1.3
   ATP + CoA + octadecynoate => AMP + PPi + Octadecynoyl-CoA  (cytosol)

41. acyl-coenzyme A ligase (rxn09449_c0), EC 6.2.1.3
   ATP + CoA + ocdca => H+ + AMP + PPi + strcoa  (cytosol)

42. acyl-coenzyme A ligase (rxn09452_c0), EC 6.2.1.3
   ATP + CoA + ddca => H+ + AMP + PPi + Lauroyl-CoA  (cytosol)

43. fatty-acid--CoA ligase (decanoate), peroxisomal (rxn09453_c0), EC 6.2.1.3
   ATP + CoA + Decanoate => H+ + AMP + PPi + Decanoyl-CoA  (cytosol)

44. 1-octanal dehydrogenase (NAD+) (rxn09975_c0), EC 1.2.1.3, 1.1.1.70
   H2O + NAD + octanal <=> 2 H+ + NADH + octanoate  (cytosol)
   Genes: KMAKEL_18435 or KMAKEL_18440

45. octanoyl-CoA ligase (rxn09444_c0), EC 6.2.1.3
   ATP + CoA + octanoate => H+ + AMP + PPi + Octanoyl-CoA  (cytosol)

46. fatty aldehyde dehydrogenase (rxn19124_c0), EC 1.2.1.3, 1.1.1.70
   H2O + NAD + 1-Octanal <=> 2 H+ + NADH + octanoate  (cytosol)
   Genes: KMAKEL_18435 or KMAKEL_18440

47. fatty-acid--CoA ligase (Iso-C16:1) (rxn10019_c0), EC 6.2.1.3
   ATP + CoA + Fatty acid (Iso-C16:1) <=> H+ + AMP + PPi + Iso-C16:1 CoA  (cytosol)

48. fatty-acid--CoA ligase (anteiso-C17:1) (rxn10020_c0), EC 6.2.1.3
   ATP + CoA + Fatty acid (Anteiso-C17:1) <=> H+ + AMP + PPi + Anteiso-C17:1 CoA  (cytosol)

49. fatty-acid--CoA ligase (Iso-C17:1) (rxn10021_c0), EC 6.2.1.3
   ATP + CoA + Fatty acid (Iso-C17:1) <=> H+ + AMP + PPi + Iso-C17:1 CoA  (cytosol)

50. fatty-acid--CoA ligase (Iso-C14:0) (rxn10404_c0), EC 6.2.1.3
   ATP + CoA + fa1 => AMP + PPi + Iso-C14:0 CoA  (cytosol)

51. fatty-acid--CoA ligase (anteiso-C15:0) (rxn10405_c0), EC 6.2.1.3
   ATP + CoA + fa4 => AMP + PPi + Anteiso-C15:0 CoA  (cytosol)

52. fatty-acid--CoA ligase (Iso-C15:0) (rxn10406_c0), EC 6.2.1.3
   ATP + CoA + fa3 => AMP + PPi + Iso-C15:0 CoA  (cytosol)

53. fatty-acid--CoA ligase (Iso-C16:0) (rxn10407_c0), EC 6.2.1.3
   ATP + CoA + fa6 => AMP + PPi + Iso-C16:0 CoA  (cytosol)

54. fatty-acid--CoA ligase (Iso-C17:0) (rxn10409_c0), EC 6.2.1.3
   ATP + CoA + fa11 => AMP + PPi + Iso-C17:0 CoA  (cytosol)

55. acyl coa transferase (c18:1(c9)) (rxn12282_c0), EC 6.2.1.3
   ATP + CoA + Oleate => H+ + AMP + PPi + cis-octadec-9-enoyl-coa  (cytosol)

56. aldehyde dehydrogenase, putative / antiquitin, putative (rxn31363_c0), EC 1.2.1.3, 1.1.1.70
   H2O + NADP + Acetaldehyde => 2 H+ + NADPH + Acetate  (cytosol)
   Genes: KMAKEL_18435 or KMAKEL_18440

57. 3-Butyn-1-al:NAD+ oxidoreductase (rxn33160_c0), EC 1.2.1.3, 1.1.1.70
   H2O + NAD + 3-Butyn-1-al <=> 2 H+ + NADH + 3-Butynoate  (cytosol)
   Genes: KMAKEL_18435 or KMAKEL_18440

58. ALDEHYDE DEHYDROGENASE (rxn38862_c0), EC 1.2.1.3, 1.1.1.70
   H2O + NAD + 2-Oxopropanal => Pyruvate + 2 H+ + NADH  (cytosol)
   Genes: KMAKEL_18435 or KMAKEL_18440